One subsystem of 16bestgem Phaeodactylum tricornutum, a genome-scale metabolic model of Phaeodactylum tricornutum: 6 reactions and 9 genes.

1. 5-Formiminotetrahydrofolate ammonia-lyase (cyclizing)
   5-formimidoyltetrahydrofolate + 2 H+ <-> ammonium + a 5,10-methenyltetrahydrofolate  (cytosol)
   Genes: PHATRDRAFT_45875

2. 5,10-Methenyltetrahydrofolate 5-hydrolase(decyclizing)
   a 5,10-methenyltetrahydrofolate + H2O <-> an N10-formyltetrahydrofolate + H+  (cytosol)
   Genes: (PHATRDRAFT_49229) or (PHATRDRAFT_23623) or (PHATRDRAFT_34672)

3. formyltetrahydrofolate deformylase
   an N10-formyltetrahydrofolate + H2O -> a tetrahydrofolate + formate + H+  (cytosol)
   Genes: (PHATRDRAFT_12031 and PHATRDRAFT_44906) or (PHATRDRAFT_12031) or (PHATRDRAFT_44906)

4. Formate:NAD+ oxidoreductase
   formate + NAD+ <-> CO2 + NADH  (cytosol)
   Genes: PHATRDRAFT_34800

5. ATP:acetate phosphotransferase
   ATP + acetate <-> ADP + acetyl phosphate  (cytosol)
   Genes: PHATRDRAFT_36256

6. Guanine aminohydrolase
   H+ + H2O + guanine -> ammonium + xanthine  (cytosol)
   Genes: PHATRDRAFT_1769

Subsystem: purine nucleobases degradation I (anaerobic)